SRR22360818_bin.16 (ParkinsonLab/Chicken_microbiome): 8-amino-7-oxononanoate biosynthesis IV
Organism: an organism or community that the file does not name
14 reactions and 1 gene.

reaction | equation | compartment | EC | gene rule | PMID
Butyryl-[acyl-carrier protein]:malonyl-CoA C-acyltransferase(decarboxylating, oxoacyl- and enoyl-reducing) | H+ + NADH + But-2-enoyl-[acyl-carrier protein] → NAD + Butyryl-ACP | cytosol | 1.3.1.9 | k141_65640_4193_3303 | -
Tetradecanoyl-[acyl-carrier protein]:malonyl-CoA C-acyltransferase(decarboxylating, oxoacyl- and enoyl-reducing) | H+ + NADH + (2E)-Tetradecenoyl-[acp] → NAD + Myristoyl-ACP | cytosol | 1.3.1.9 | k141_65640_4193_3303 | -
Dodecanoyl-[acyl-carrier protein]:malonyl-CoA C-acyltransferase(decarboxylating, oxoacyl- and enoyl-reducing) | H+ + NADH + (2E)-Dodecenoyl-[acp] → NAD + Dodecanoyl-ACP | cytosol | 1.3.1.9 | k141_65640_4193_3303 | -
Octanoyl-[acyl-carrier protein]:malonyl-CoA C-acyltransferase(decarboxylating, oxoacyl- and enoyl-reducing) | H+ + NADH + (2E)-Octenoyl-[acp] → NAD + Octanoyl-ACP | cytosol | 1.3.1.9 | k141_65640_4193_3303 | -
Hexanoyl-[acyl-carrier protein]:malonyl-CoA C-acyltransferase(decarboxylating, oxoacyl- and enoyl-reducing) | H+ + NADH + (2E)-Hexenoyl-[acp] → NAD + Hexanoyl-ACP | cytosol | 1.3.1.9 | k141_65640_4193_3303 | -
Decanoyl-[acyl-carrier protein]:malonyl-CoA C-acyltransferase(decarboxylating, oxoacyl- and enoyl-reducing) | H+ + NADH + (2E)-Decenoyl-[acp] → NAD + Decanoyl-ACP | cytosol | 1.3.1.9 | k141_65640_4193_3303 | -
Hexadecanoyl-[acyl-carrier protein]:malonyl-CoA C-acyltransferase(decarboxylating, oxoacyl- and enoyl-reducing) | H+ + NADH + (2E)-Hexadecenoyl-[acp] → NAD + hexadecanoyl-acp | cytosol | 1.3.1.9 | k141_65640_4193_3303 | -
acyl-[acyl-carrier-protein]:NAD+ oxidoreductase | H+ + NADH + trans-2,3-Dehydroacyl-[acyl-carrier protein] → NAD + Acyl-[acyl-carrier protein] | cytosol | 1.3.1.9 | k141_65640_4193_3303 | -
rxn07579 | H+ + NADH + (2E)-Octadecenoyl-[acp] → NAD + Stearoyl-[acyl-carrier protein] | cytosol | 1.3.1.9 | k141_65640_4193_3303 | -
enoyl-[acyl-carrier-protein] reductase (NADH) (n-C12:1) | H+ + NADH + trans-3-cis-5-dodecenoyl-[acyl-carrier protein] ⇌ NAD + cis-dodec-5-enoyl-[acyl-carrier protein] | cytosol | 1.3.1.9 | k141_65640_4193_3303 | -
enoyl-[acyl-carrier-protein] reductase (NADH) (n-C14:1) | H+ + NADH + trans-3-cis-7-myristoleoyl-[acyl-carrier protein] ⇌ NAD + Tetradecenoyl-ACP | cytosol | 1.3.1.9 | k141_65640_4193_3303 | -
trans hexadecenoyl-[acp] reductase | H+ + NADH + (2E)-Hexadecenoyl-[acp] → NAD + Palmitoyl-ACP | cytosol | 1.3.1.9 | k141_65640_4193_3303 | -
enoyl-[acyl-carrier-protein] reductase (NADH) (n-C16:1) | H+ + NADH + trans-3-cis-9-palmitoleoyl-[acyl-carrier protein] ⇌ NAD + Hexadecenoyl-ACP | cytosol | 1.3.1.9 | k141_65640_4193_3303 | -
enoyl-[acyl-carrier-protein] reductase (NADH) (n-C18:1) | H+ + NADH + trans-3-cis-11-vacceoyl-[acyl-carrier protein] ⇌ NAD + Octadecenoyl-ACP | cytosol | 1.3.1.9 | k141_65640_4193_3303 | -